One subsystem of AGORA2 Cronobacter sakazakii SP291, a genome-scale metabolic model of Cronobacter sakazakii SP291, version 2.01: 5 reactions and 7 genes.

1. 2-Dehydro-3-deoxy-L-arabinonate hydro-lyase, EC 4.2.1.43
   2-Dehydro-3-deoxy-L-pentonate → 2,5-Dioxopentanoate + H2O  (cytosol)
   Genes: CSSP291_RS05565 or gmd [WP_004386768.1]
   MetaNetX MNXR7131

2. galactarate dehydratase, EC 4.2.1.42
   D-Galactarate → 5-Dehydro-4-deoxy-D-glucarate + H2O  (cytosol)
   Genes: CSSP291_RS07405 or CSSP291_RS05625 or WP_015386515.1
   MetaNetX MNXR2498

3. glucarate dehydratase, EC 4.2.1.40
   D-glucarate(2-) → 5-Dehydro-4-deoxy-D-glucarate + H2O  (cytosol)
   Genes: iolE [WP_007887815.1]
   MetaNetX MNXR2675

4. D-glucarate hydro-lyase, EC 4.2.1.40
   D-glucarate(2-) → 2-Dehydro-3-deoxy-D-glucarate + H2O  (cytosol)
   Genes: iolE [WP_007887815.1]
   MetaNetX MNXR17798

5. L-Gulono-1,4-lactone lactonohydrolase
   L-gulono-1,4-lactone + H2O ⇌ L-gulonate + H+  (cytosol)
   Genes: arfB [WP_004385443.1]

Genes: CSSP291_RS05565, gmd, CSSP291_RS07405, CSSP291_RS05625, WP_015386515.1, iolE, arfB

Subsystem: Ascorbate and aldarate metabolism